Path2Models BMID000000140768: Vitamin B6 metabolism
Organism: Streptomyces griseus subsp. griseus (strain JCM 4626 / NBRC 13350)
8 reactions and 8 genes.
The model assigns no subsystems; reactions are grouped by the KEGG pathway of their KEGG reaction, so a group may be only a fragment of its pathway. Arrows are two-way because the pipeline did not curate directions.

reaction | equation | compartment | EC | gene rule | PMID
MNXR14875_i: Pyridoxamine:oxygen oxidoreductase (deaminating) | H2O + dioxygen + pyridoxaminium(1+) <-> NH4(+) + hydrogen peroxide + pyridoxal | intracellular | 1.4.3.5 | SGR_3026 or SGR_3075 | -
MNXR4532_i: Pyridoxamine-5'-phosphate:oxygen oxidoreductase (deaminating) | H2O + pyridoxamine 5'-phosphate(1-) + dioxygen <-> NH4(+) + pyridoxal 5'-phosphate + hydrogen peroxide | intracellular | 1.4.3.5 | SGR_3026 or SGR_3075 | -
MNXR60414_i: Pyridoxal 5-phosphate synthase | H(+) + pyridoxal 5'-phosphate + 3 H2O + L-glutamate + phosphate <-> D-ribulose 5-phosphate(2-) + L-glutamine zwitterion + D-glyceraldehyde 3-phosphate | intracellular | 4.3.3.6 | SGR_6013 or SGR_6012 | -
MNXR4138_i: Pyridoxine 5-phosphate:oxygen oxidoreductase | dioxygen + pyridoxine 5'-phosphate(2-) <-> pyridoxal 5'-phosphate + hydrogen peroxide | intracellular | 1.4.3.5 | SGR_3026 or SGR_3075 | -
MNXR4540_i: Pyridoxine:oxygen oxidoreductase (deaminating) | dioxygen + pyridoxine <-> hydrogen peroxide + pyridoxal | intracellular | 1.1.3.12, 1.4.3.5 | SGR_3026 or SGR_3075 | -
MNXR6914_i: Pyridoxine:NADP+ 4-oxidoreductase | H(+) + pyridoxal + NADPH <-> pyridoxine + NADP(+) | intracellular | 1.1.1.65 | SGR_3026 or SGR_3075 | -
MNXR239_i: O-Phospho-4-hydroxy-L-threonine phospho-lyase (adding water) | H2O + 4-(phosphonooxy)-L-threonine <-> 4-hydroxy-L-threonine + phosphate | intracellular | 4.2.3.1 | SGR_2181 or SGR_2460 or SGR_3228 | -
MNXR32039_i: O-Phospho-4-hydroxy-L-threonine:2-oxoglutarate aminotransferase | 2-oxoglutarate + 4-(phosphonooxy)-L-threonine <-> (R)-3-hydroxy-2-oxo-4-(phosphonatoooxy)butanoate + L-glutamate | intracellular | 2.6.1.52 | SGR_3109 | -

Genes: SGR_6013, SGR_6012, SGR_3026, SGR_3075, SGR_2181, SGR_2460, SGR_3228, SGR_3109